One subsystem of modelPP_PH20 (edkerk/pcSecYeastSpecies), a genome-scale metabolic model of Komagataella phaffii GS115: 3 reactions.
The model file names no subsystems; reactions are grouped by the subsystem or pathway that their identifiers have in BiGG, VMH, KEGG or MetaCyc, so a group may be only a fragment of its pathway.

reaction | equation | compartment | EC | gene rule | PMID
4-Methyl-2-oxopentanoate transport into mitochondria | 4-Methyl-2-oxopentanoate [cytoplasm] <-> 4-Methyl-2-oxopentanoate [mitochondrion] | several | - | - | -
5,10-methenyltetrahydrofolate mitochondrial permease | 5,10-Methenyltetrahydrofolate [cytoplasm] -> 5,10-Methenyltetrahydrofolate [mitochondrion] | several | - | - | - Closed in the default model.
Acetyl-CoA mitochondrial permease | Acetyl-CoA [mitochondrion] -> Acetyl-CoA [cytoplasm] | several | - | - | - Closed in the default model.

Subsystem: Transport, mitochondria